One subsystem of AGORA2 Staphylococcus aureus subsp aureus CIG1770, a genome-scale metabolic model of Staphylococcus aureus subsp aureus CIG1770, version 2.01: 22 reactions and 23 genes.

1. aspartate kinase, irreversible
   L-aspartate + ATP -> 4-Phospho-L-aspartate + ADP  (cytosol)
   Genes: 931449.3.1847.peg or 931449.3.1910.peg

2. aspartate-semialdehyde dehydrogenase, EC 1.2.1.11
   L-Aspartate 4-semialdehyde + NADP+ + phosphate <-> 4-Phospho-L-aspartate + H+ + NADPH  (cytosol)
   Genes: 931449.3.1911_2.peg

3. choline dehydrogenase, EC 1.1.1.-, 1.1.1.1
   Choline + NAD+ -> betaine aldehyde + H+ + NADH  (cytosol)
   Genes: DH46_RS06160

4. betaine-aldehyde dehydrogenase, EC 1.2.1.8
   betaine aldehyde + H2O + NAD+ -> glycine betaine + 2 H+ + NADH  (cytosol)
   Genes: DH46_RS06165

5. betaine-aldehyde dehydrogenase, EC 1.2.1.8
   betaine aldehyde + H2O + NADP+ -> glycine betaine + 2 H+ + NADPH  (cytosol)
   Genes: DH46_RS06165

6. glycerate dehydrogenase, EC 1.1.1.29
   H+ + 3-hydroxypyruvate + NADH <-> D-glycerate + NAD+  (cytosol)
   Genes: DH46_RS11190 or DH46_RS04495

7. Glycerate dehydrogenase (NADP), EC 1.1.1.79, 1.1.1.81
   H+ + 3-hydroxypyruvate + NADPH <-> D-glycerate + NADP+  (cytosol)
   Genes: DH46_RS11190 or DH46_RS04495

8. homoserine dehydrogenase (NADH), EC 1.1.1.3
   L-homoserine + NAD+ <-> L-Aspartate 4-semialdehyde + H+ + NADH  (cytosol)
   Genes: 931449.3.1848.peg

9. homoserine dehydrogenase (NADPH), EC 1.1.1.3
   L-homoserine + NADP+ <-> L-Aspartate 4-semialdehyde + H+ + NADPH  (cytosol)
   Genes: 931449.3.1848.peg

10. homoserine kinase, EC 2.7.1.39
   ATP + L-homoserine -> ADP + H+ + O-phosphonato-L-homoserine(2-)  (cytosol)
   Genes: 931449.3.1850_6.peg

11. Threonine Synthase, EC 4.2.3.1
   H2O + O-phosphonato-L-homoserine(2-) -> phosphate + L-threonine  (cytosol)
   Genes: 931449.3.1849.peg

12. Threonine aldolase
   L-threonine -> Acetaldehyde + Glycine  (cytosol)
   Genes: 931449.3.1836.peg

13. glycine-cleavage complex, EC 1.4.4.2
   Glycine + H+ + Lipoylprotein -> S-Aminomethyldihydrolipoylprotein + CO2  (cytosol)
   Genes: DH46_RS14850 or DH46_RS14855

14. glycine cleavage complex, EC 2.1.2.10
   S-Aminomethyldihydrolipoylprotein + 5,6,7,8-Tetrahydrofolate -> Dihydrolipolprotein + 5,10-Methylenetetrahydrofolate + Ammonium  (cytosol)
   Genes: DH46_RS10910 and DH46_RS14860

15. glycine-cleavage complex, EC 1.8.1.4
   Dihydrolipolprotein + NAD+ -> H+ + Lipoylprotein + NADH  (cytosol)
   Genes: (DH46_RS10910 and unknown gene) or (DH46_RS14855 and DH46_RS14850 and DH46_RS10910)

16. Glycine Hydroxymethyltransferase, Reversible, EC 2.1.2.1
   L-serine + 5,6,7,8-Tetrahydrofolate <-> Glycine + H2O + 5,10-Methylenetetrahydrofolate  (cytosol)
   Genes: 931449.3.2718.peg

17. glycine C-acetyltransferase irreversible
   Acetyl-CoA + Glycine -> L-2-amino-3-oxobutanoic acid + CoA  (cytosol)
   Genes: 931449.3.1098_4.peg

18. L-threonine dehydrogenase, EC 1.1.1.103
   NAD+ + L-threonine -> L-2-amino-3-oxobutanoic acid + H+ + NADH  (cytosol)
   Genes: 931449.3.1101.peg

19. L-Threonine Deaminase, EC 4.3.1.19
   L-threonine -> 2-Oxobutanoate + Ammonium  (cytosol)
   Genes: 931449.3.1960_2.peg or 931449.3.2667_3.peg

20. 3-Phospho-D-glycerateNAD+ 2-oxidoreductase, EC 1.1.1.95
   3-Phospho-D-glycerate + NAD+ <-> 3-phosphonatooxypyruvate(3-) + H+ + NADH  (cytosol)
   Genes: 931449.3.2342.peg

21. Phosphoserine Transaminase, EC 2.6.1.52
   3-phosphonatooxypyruvate(3-) + L-glutamate -> 2-Oxoglutarate + O-Phospho-L-serine  (cytosol)
   Genes: 931449.3.2343_3.peg

22. Phosphoserine Phosphatase (L-Serine), EC 3.1.3.3
   H2O + O-Phospho-L-serine -> phosphate + L-serine  (cytosol)
   Genes: 931449.3.2341_4.peg

Genes: 931449.3.1911_2.peg, 931449.3.1847.peg, 931449.3.1910.peg, DH46_RS06165, DH46_RS06160, DH46_RS14850, DH46_RS14855, DH46_RS10910, DH46_RS14860, 931449.3.2718.peg, 931449.3.1098_4.peg, DH46_RS11190, DH46_RS04495, 931449.3.1848.peg, 931449.3.1850_6.peg, 931449.3.2342.peg, 931449.3.2343_3.peg, 931449.3.2341_4.peg, 931449.3.1836.peg, 931449.3.1101.peg, 931449.3.1960_2.peg, 931449.3.2667_3.peg, 931449.3.1849.peg

Subsystem: Glycine, serine, alanine, and threonine metabolism